Nicotinate and nicotinamide metabolism in Borrelia duttonii Ly
Subsystem of 412419.20 (emmamglass/Bacterial_Pathogens_GENRE_Database), a genome-scale metabolic model of Borrelia duttonii Ly. It holds 6 reactions and 6 genes.
The model file names no subsystems; reactions are grouped by the subsystem or pathway that their identifiers have in BiGG, VMH, KEGG or MetaCyc, so a group may be only a fragment of its pathway.
The model names genes by KEGG entries, such as bdu:BDU_787. These are probably homologs, not this organism's own genes.

- Nicotinamide ribonucleotide + ATP ⇌ NAD + PPi in the cytosol. Atp:Nicotinamide-Nucleotide Adenylyltransferase, Nucleus (EC 2.7.7.1, 2.7.7.18), encoded by bdu:BDU_787.
- Nicotinate ribonucleotide + ATP → Deamido-NAD + PPi in the cytosol. Atp:Nicotinamide-Nucleotide Adenylyltransferase, Nucleus (EC 2.7.7.1, 2.7.7.18), encoded by bdu:BDU_787.
- H2O + ATP + L-Glutamine + Deamido-NAD → NAD + PPi + AMP + L-Glutamate + 2 H+ in the cytosol. Nad(+) Synthase (Glutamine-Hydrolysing) (EC 6.3.5.1), encoded by bdu:BDU_522.
- Nicotinamide + H2O ⇌ Niacin + NH3 in the cytosol. Nicotinamidase (EC 3.5.1.19, 3.5.1.4), encoded by bdu:BDU_1138.
- PPi + Nicotinate ribonucleotide ⇌ PRPP + Niacin in the cytosol. Nicotinate Phosphoribosyltransferase (EC 2.4.2.11), encoded by aaxa:NCTC10138_01451 or bdu:BDU_639.
- ATP + NAD ⇌ NADP + ADP + H+ in the cytosol. Rxnbwi-19.X (EC 2.7.1.23), encoded by bdu:BDU_314.

Genes: bdu:BDU_787, bdu:BDU_1138, bdu:BDU_522, aaxa:NCTC10138_01451, bdu:BDU_639, bdu:BDU_314